Streptomycin biosynthesis - Luteolibacter sp. Populi
KEGG pathway lup00521
Organism: Luteolibacter sp. Populi (Prokaryotes > Bacteria > Verrucomicrobiota > Luteolibacter)
Projected from a reference pathway through KEGG orthologs, so not all of it need apply to this organism.
Only part of this genome's gene assignments is listed here.
Class: Metabolism > Biosynthesis of other secondary metabolites

Reactions
D-Glucose 1-phosphate => dTDP-glucose. dTTP + D-Glucose 1-phosphate <=> Diphosphate + dTDP-glucose (R02328, EC 2.7.7.24). Catalysed by glucose-1-phosphate thymidylyltransferase: rfbA (ABWK72_19345).
1D-myo-Inositol 3-phosphate => myo-Inositol. 1D-myo-Inositol 3-phosphate + H2O <=> myo-Inositol + Orthophosphate (R01187, EC 3.1.3.25). Catalysed by myo-inositol-1(or 4)-monophosphatase: ABWK72_12970.
D-Glucose => D-Glucose 6-phosphate. ATP + D-Glucose <=> ADP + D-Glucose 6-phosphate (R00299, EC 2.7.1.2). Catalysed by glucokinase: ABWK72_03620.
